Vitamin B2 metabolism in Enterococcus faecium TX0133B
Subsystem of AGORA2 Enterococcus faecium TX0133B, a genome-scale metabolic model of Enterococcus faecium TX0133B, version 2.01. It holds 4 reactions and 7 genes.

reaction | equation | compartment | EC | gene rule | PMID
FERO: Ferroxidase | 4 Fe2+ + 4 H+ + O2 -> 4 Fe3+ + 2 H2O | cytosol | 1.16.3.1 | HMPREF9526_RS00305 or HMPREF9526_RS10465 | -
GTPDPK: GTP diphosphokinase | ATP + GTP -> AMP + Guanosine 3-diphosphate 5-triphosphate + H+ | cytosol | 2.7.6.5 | HMPREF9526_RS02880 or (WP_002322372.1 or HMPREF9526_RS00015 or yjbM) | -
RBFK: Riboflavin Kinase | ATP + Riboflavin -> ADP + FMN + H+ | cytosol | 2.7.1.26 | 749524.3.1145_17_19.peg | -
FMNAT: FMN Adenylyltransferase | ATP + FMN + H+ -> FAD + Diphosphate | cytosol | 2.7.7.2 | 749524.3.1145_17_19.peg | -

Genes: HMPREF9526_RS00305, HMPREF9526_RS10465, 749524.3.1145_17_19.peg, HMPREF9526_RS02880, WP_002322372.1, HMPREF9526_RS00015, yjbM